L-methionine biosynthesis I in Streptococcus thermophilus JIM 8232
Subsystem of Generated by homology with MetaCyc database (JunGeng/Microbiota-D3), a genome-scale metabolic model of Streptococcus thermophilus JIM 8232. It holds 4 reactions and 5 genes.

1. homoserine O-succinyltransferase (HOMSUCTRAN-RXN), EC 2.3.1.46
   L-homoserine + succinyl-CoA → CoA + O-succinyl-L-homoserine  (system)
   Genes: WP_011681256.1

2. cystathionine gamma-synthase;cystathionine gamma-lyase;O-succinylhomoserine(thiol)-lyase (O-SUCCHOMOSERLYASE-RXN), EC 2.5.1.48
   L-cysteine + O-succinyl-L-homoserine ⇌ L-cystathionine + H+ + succinate  (system)
   Genes: H0506_RS01835 [WP_002946733.1] or WP_011681066.1

3. cobalamin-independent homocysteine transmethylase;cobalamin-independent methionine synthase;5-methyltetrahydropteroyltriglutamate:homocysteine S-methyltransferase;homocysteine methyltransferase (HOMOCYSMET-RXN), EC 2.1.1.14
   5-methyltetrahydropteroyl tri-L-glutamate + L-homocysteine ⇌ tetrahydropteroyl tri-L-glutamate + L-methionine  (system)
   Genes: WP_014621436.1

4. 2-iminopropanoate deaminase (RXN-15127), EC 3.5.99.10
   2-iminopropanoate + H2O → ammonium + pyruvate  (system)
   Genes: H0506_RS04060 [WP_002950526.1]

Genes: WP_011681256.1, WP_014621436.1, H0506_RS04060, H0506_RS01835, WP_011681066.1